Microbial metabolism in diverse environments - Legionella longbeachae (part 1 of 2)
KEGG pathway llo01120
Organism: Legionella longbeachae (Prokaryotes > Bacteria > other Gammaproteobacteria > Legionella)
Projected from a reference pathway through KEGG orthologs, so not all of it need apply to this organism.
Class: Pathway map

## Methylcitrate cycle (module M00982, complete in this genome)
1. Oxaloacetate + Propanoyl-CoA <=> 2-Methylcitrate. 2-Methylcitrate + CoA <=> Propanoyl-CoA + Oxaloacetate + H2O (R00931, EC 2.3.3.5). Catalysed by 2-methylcitrate synthase: prpC (LLO_1556).
2. 2-Methylcitrate <=> 2-Methyl-trans-aconitate. Reaction R11263. No gene is listed for this step.
3. 2-Methyl-trans-aconitate <=> (Z)-But-2-ene-1,2,3-tricarboxylate. Reaction R11264. No gene is listed for this step.
Alternative to steps 2-3: 2-Methylcitrate <=> (Z)-But-2-ene-1,2,3-tricarboxylate. 2-Methylcitrate <=> (Z)-But-2-ene-1,2,3-tricarboxylate + H2O (R04424, EC 4.2.1.79). Catalysed by 2-methylcitrate dehydratase: prpD (LLO_1557).
4. (Z)-But-2-ene-1,2,3-tricarboxylate <=> (2S,3R)-3-Hydroxybutane-1,2,3-tricarboxylate. (2S,3R)-3-Hydroxybutane-1,2,3-tricarboxylate <=> (Z)-But-2-ene-1,2,3-tricarboxylate + H2O (R04425, EC 4.2.1.99). Catalysed by aconitate hydratase A / 2-methylisocitrate dehydratase: LLO_0452, acnA (LLO_0667), acnA (LLO_1698), acnA (LLO_2920).
5. (2S,3R)-3-Hydroxybutane-1,2,3-tricarboxylate <=> Succinate. (2S,3R)-3-Hydroxybutane-1,2,3-tricarboxylate <=> Pyruvate + Succinate (R00409, EC 4.1.3.30). Catalysed by methylisocitrate lyase: prpB (LLO_1555).
6. Succinate <=> Fumarate. Quinone + Succinate <=> Hydroquinone + Fumarate (R02164, EC 1.3.5.1). Catalysed by succinate dehydrogenase flavoprotein subunit: sdhA (LLO_0395), sdhA-2 (LLO_0664); succinate dehydrogenase iron-sulfur subunit: sdhB (LLO_0396), sdhB-2 (LLO_0661); succinate dehydrogenase cytochrome b subunit: sdhC (LLO_0393), sdhC-2 (LLO_0662); succinate dehydrogenase membrane anchor subunit: sdhD (LLO_0394), sdhD-2 (LLO_0663).
7. Fumarate <=> (S)-Malate. (S)-Malate <=> Fumarate + H2O (R01082, EC 4.2.1.2). Catalysed by fumarate hydratase, class II: fumC (LLO_0080).
8. (S)-Malate <=> Oxaloacetate. (S)-Malate + NAD+ <=> Oxaloacetate + NADH + H+ (R00342, EC 1.1.1.37). Catalysed by malate dehydrogenase: mdh (LLO_2851).

## Entner-Doudoroff pathway, glucose-6P => glyceraldehyde-3P + pyruvate (module M00008, complete in this genome)
1. beta-D-Glucose 6-phosphate <=> D-Glucono-1,5-lactone 6-phosphate. beta-D-Glucose 6-phosphate + NADP+ <=> D-Glucono-1,5-lactone 6-phosphate + NADPH + H+ (R02736, EC 1.1.1.363, 1.1.1.49). Catalysed by glucose-6-phosphate 1-dehydrogenase: zwf (LLO_2807).
2. D-Glucono-1,5-lactone 6-phosphate <=> 6-Phospho-D-gluconate. D-Glucono-1,5-lactone 6-phosphate + H2O <=> 6-Phospho-D-gluconate (R02035, EC 3.1.1.31). Catalysed by 6-phosphogluconolactonase: pgl (LLO_2806).
3. 6-Phospho-D-gluconate <=> 2-Dehydro-3-deoxy-6-phospho-D-gluconate. 6-Phospho-D-gluconate <=> 2-Dehydro-3-deoxy-6-phospho-D-gluconate + H2O (R02036, EC 4.2.1.12). Catalysed by phosphogluconate dehydratase: edd (LLO_2805).
4. 2-Dehydro-3-deoxy-6-phospho-D-gluconate <=> D-Glyceraldehyde 3-phosphate + Pyruvate (R05605, EC 4.1.2.14). Catalysed by 2-dehydro-3-deoxyphosphogluconate aldolase / (4S)-4-hydroxy-2-oxoglutarate aldolase: LLO_1955, eda (LLO_2803).

## Phosphate acetyltransferase-acetate kinase pathway, acetyl-CoA => acetate (module M00579, complete in this genome)
1. Acetyl-CoA <=> Acetyl phosphate. Acetyl-CoA + Orthophosphate <=> CoA + Acetyl phosphate (R00230, EC 2.3.1.8). Catalysed by phosphate acetyltransferase: LLO_2361.
2. Acetyl phosphate <=> Acetate. ATP + Acetate <=> ADP + Acetyl phosphate (R00315, EC 2.7.2.1). Catalysed by acetate kinase: ackA (LLO_2360).

## Reductive citrate cycle (Arnon-Buchanan cycle) (module M00173, partly present)
1. Acetyl-CoA <=> Pyruvate. 2 Reduced ferredoxin + Acetyl-CoA + CO2 + 2 H+ <=> 2 Oxidized ferredoxin + Pyruvate + CoA (R01196, EC 1.2.7.11). Catalysed by 2-oxoglutarate/2-oxoacid ferredoxin oxidoreductase subunit alpha: LLO_1949; 2-oxoglutarate/2-oxoacid ferredoxin oxidoreductase subunit beta: LLO_1948.
2. Pyruvate <=> Phosphoenolpyruvate. ATP + Pyruvate + H2O <=> AMP + Phosphoenolpyruvate + Orthophosphate (R00199, EC 2.7.9.2). Catalysed by pyruvate, water dikinase: ppsA (LLO_2054).
3. Phosphoenolpyruvate <=> Oxaloacetate. Orthophosphate + Oxaloacetate <=> H2O + Phosphoenolpyruvate + CO2 (R00345, EC 4.1.1.31). Catalysed by phosphoenolpyruvate carboxylase: capP (LLO_2986).
4. Oxaloacetate <=> (S)-Malate. Reaction R00342 (mdh), as in step 8 of module M00982.
5. (S)-Malate <=> Fumarate. Reaction R01082 (fumC), as in step 7 of module M00982.
6. Fumarate <=> Succinate. Reaction R02164 (sdhA, sdhA-2, sdhB, sdhB-2, sdhC, sdhC-2, sdhD, sdhD-2), as in step 6 of module M00982.
7. Succinate <=> Succinyl-CoA. ATP + Succinate + CoA <=> ADP + Orthophosphate + Succinyl-CoA (R00405, EC 6.2.1.5). Catalysed by succinyl-CoA synthetase alpha subunit: sucD (LLO_0400); succinyl-CoA synthetase beta subunit: sucC (LLO_0399).
8. Succinyl-CoA <=> 2-Oxoglutarate. 2 Reduced ferredoxin + Succinyl-CoA + CO2 + 2 H+ <=> 2 Oxidized ferredoxin + 2-Oxoglutarate + CoA (R01197, EC 1.2.7.11, 1.2.7.3). Catalysed by 2-oxoglutarate/2-oxoacid ferredoxin oxidoreductase subunit alpha: LLO_1949; 2-oxoglutarate/2-oxoacid ferredoxin oxidoreductase subunit beta: LLO_1948.
9. 2-Oxoglutarate <=> Isocitrate. Isocitrate + NADP+ <=> 2-Oxoglutarate + CO2 + NADPH + H+ (R00267, EC 1.1.1.42). Catalysed by isocitrate dehydrogenase: icd (LLO_2043).
10. Isocitrate <=> cis-Aconitate. Isocitrate <=> cis-Aconitate + H2O (R01900, EC 4.2.1.3). Catalysed by aconitate hydratase: LLO_0452, acnA.
11. cis-Aconitate <=> Citrate. Citrate <=> cis-Aconitate + H2O (R01325, EC 4.2.1.3). Catalysed by aconitate hydratase: LLO_0452, acnA.
12. Citrate <=> (3S)-Citryl-CoA. Reaction R01322. No gene is listed for this step.
13. (3S)-Citryl-CoA <=> Oxaloacetate + Acetyl-CoA. Reaction R00354. No gene is listed for this step.

## Pentose phosphate pathway (Pentose phosphate cycle) (module M00004, partly present)
1. beta-D-Glucose 6-phosphate <=> D-Glucono-1,5-lactone 6-phosphate. Reaction R02736 (zwf), as in step 1 of module M00008. Alternatively: beta-D-Glucose 6-phosphate + NAD+ <=> D-Glucono-1,5-lactone 6-phosphate + NADH + H+ (R10907, EC 1.1.1.363). Catalysed by glucose-6-phosphate 1-dehydrogenase: zwf.
2. D-Glucono-1,5-lactone 6-phosphate <=> 6-Phospho-D-gluconate. Reaction R02035 (pgl), as in step 2 of module M00008.
3. 6-Phospho-D-gluconate <=> D-Ribulose 5-phosphate. Reaction R01528 or R10221. No gene is listed for this step.
4. D-Ribulose 5-phosphate <=> D-Xylulose 5-phosphate (R01529, EC 5.1.3.1). Catalysed by ribulose-phosphate 3-epimerase: rpe (LLO_0610).
5. From the product of step 3: D-Ribulose 5-phosphate <=> D-Ribose 5-phosphate. D-Ribose 5-phosphate <=> D-Ribulose 5-phosphate (R01056, EC 5.3.1.6). Catalysed by ribose 5-phosphate isomerase A: rpiA (LLO_3323); ribose 5-phosphate isomerase B: LLO_1562.
6. D-Ribose 5-phosphate + D-Xylulose 5-phosphate <=> Sedoheptulose 7-phosphate + D-Glyceraldehyde 3-phosphate. Sedoheptulose 7-phosphate + D-Glyceraldehyde 3-phosphate <=> D-Ribose 5-phosphate + D-Xylulose 5-phosphate (R01641, EC 2.2.1.1). Catalysed by transketolase: tkt (LLO_3261).
7. Sedoheptulose 7-phosphate + D-Glyceraldehyde 3-phosphate <=> D-Erythrose 4-phosphate + D-Fructose 6-phosphate. Reaction R08575. No gene is listed for this step.
8. D-Erythrose 4-phosphate + D-Xylulose 5-phosphate <=> D-Fructose 6-phosphate + D-Glyceraldehyde 3-phosphate. D-Fructose 6-phosphate + D-Glyceraldehyde 3-phosphate <=> D-Erythrose 4-phosphate + D-Xylulose 5-phosphate (R01067, EC 2.2.1.1). Catalysed by transketolase: tkt.
9. D-Fructose 6-phosphate <=> alpha-D-Glucose 6-phosphate. alpha-D-Glucose 6-phosphate <=> D-Fructose 6-phosphate (R13199, EC 5.3.1.9). Catalysed by glucose-6-phosphate isomerase: pgi (LLO_0884).
10. alpha-D-Glucose 6-phosphate <=> beta-D-Glucose 6-phosphate (R02739, EC 5.3.1.9). Catalysed by glucose-6-phosphate isomerase: pgi.

## Reductive pentose phosphate cycle (Calvin cycle) (module M00165, partly present)
1. CO2 + D-Ribulose 1,5-bisphosphate <=> 3-Phospho-D-glycerate. Reaction R00024. No gene is listed for this step.
2. 3-Phospho-D-glycerate <=> 3-Phospho-D-glyceroyl phosphate. ATP + 3-Phospho-D-glycerate <=> ADP + 3-Phospho-D-glyceroyl phosphate (R01512, EC 2.7.2.3). Catalysed by phosphoglycerate kinase: pgk (LLO_3263).
3. 3-Phospho-D-glyceroyl phosphate <=> D-Glyceraldehyde 3-phosphate. D-Glyceraldehyde 3-phosphate + Orthophosphate + NAD+ <=> 3-Phospho-D-glyceroyl phosphate + NADH + H+ (R01061, EC 1.2.1.12). Catalysed by glyceraldehyde 3-phosphate dehydrogenase (phosphorylating): gap (LLO_3262).
4. D-Glyceraldehyde 3-phosphate <=> Glycerone phosphate (R01015, EC 5.3.1.1). Catalysed by triosephosphate isomerase (TIM): tpi (LLO_0275).
5. D-Glyceraldehyde 3-phosphate + Glycerone phosphate <=> D-Fructose 1,6-bisphosphate. D-Fructose 1,6-bisphosphate <=> Glycerone phosphate + D-Glyceraldehyde 3-phosphate (R01068, EC 4.1.2.13). Catalysed by fructose-bisphosphate aldolase, class I: LLO_2717.
6. D-Fructose 1,6-bisphosphate <=> D-Fructose 6-phosphate. Reaction R00762. No gene is listed for this step.
7. D-Fructose 6-phosphate + D-Glyceraldehyde 3-phosphate <=> D-Erythrose 4-phosphate + D-Xylulose 5-phosphate. Reaction R01067 (tkt), as in step 8 of module M00004.
8. D-Erythrose 4-phosphate + Glycerone phosphate <=> Sedoheptulose 1,7-bisphosphate. Sedoheptulose 1,7-bisphosphate <=> Glycerone phosphate + D-Erythrose 4-phosphate (R01829, EC 4.1.2.13). Catalysed by fructose-bisphosphate aldolase, class I: LLO_2717.
9. From the product of step 7: D-Erythrose 4-phosphate + D-Fructose 6-phosphate <=> Sedoheptulose 7-phosphate + D-Glyceraldehyde 3-phosphate. Reaction R08575. No gene is listed for this step.
10. From the product of step 8: Sedoheptulose 1,7-bisphosphate <=> Sedoheptulose 7-phosphate. Reaction R01845. No gene is listed for this step.
11. Sedoheptulose 7-phosphate + D-Glyceraldehyde 3-phosphate <=> D-Ribose 5-phosphate + D-Xylulose 5-phosphate. Reaction R01641 (tkt), as in step 6 of module M00004.
12. D-Ribose 5-phosphate <=> D-Ribulose 5-phosphate. Reaction R01056 (rpiA, LLO_1562), as in step 5 of module M00004.
13. From the product of step 11: D-Xylulose 5-phosphate <=> D-Ribulose 5-phosphate. Reaction R01529 (rpe), as in step 4 of module M00004.
14. D-Ribulose 5-phosphate <=> D-Ribulose 1,5-bisphosphate. Reaction R01523. No gene is listed for this step.

## Formaldehyde assimilation, serine pathway (module M00346, partly present)
1. Glycine <=> L-Serine. 5,10-Methylenetetrahydrofolate + Glycine + H2O <=> Tetrahydrofolate + L-Serine (R00945, EC 2.1.2.1). Catalysed by glycine hydroxymethyltransferase: glyA (LLO_0824), LLO_1614.
2. L-Serine <=> Hydroxypyruvate. Reaction R00588. No gene is listed for this step.
3. Hydroxypyruvate <=> D-Glycerate. D-Glycerate + NAD+ <=> Hydroxypyruvate + NADH + H+ (R01388, EC 1.1.1.29). Catalysed by glycerate dehydrogenase: LLO_1420.
4. D-Glycerate <=> 2-Phospho-D-glycerate. Reaction R08572. No gene is listed for this step.
5. 2-Phospho-D-glycerate <=> Phosphoenolpyruvate. 2-Phospho-D-glycerate <=> Phosphoenolpyruvate + H2O (R00658, EC 4.2.1.11). Catalysed by enolase 1/2/3: eno (LLO_2520).
6. Phosphoenolpyruvate <=> Oxaloacetate. Reaction R00345 (capP), as in step 3 of module M00173.
7. Oxaloacetate <=> (S)-Malate. Reaction R00342 (mdh), as in step 8 of module M00982.
8. (S)-Malate <=> L-Malyl-CoA. Reaction R01256. No gene is listed for this step.
9. L-Malyl-CoA <=> Glyoxylate. Reaction R00473. No gene is listed for this step.
10. Glyoxylate <=> Glycine. Reaction R00588. No gene is listed for this step.

## Further reactions
Acetyl-CoA <=> Malonyl-CoA. ATP + Acetyl-CoA + HCO3- <=> ADP + Orthophosphate + Malonyl-CoA (R00742, EC 6.4.1.2). Catalysed by acetyl-CoA carboxylase, biotin carboxylase subunit: accC (LLO_2725); acetyl-CoA carboxylase carboxyl transferase subunit alpha: accA (LLO_2068); acetyl-CoA carboxylase carboxyl transferase subunit beta: accD (LLO_2342); acetyl-CoA carboxylase biotin carboxyl carrier protein: accB (LLO_2724).
3-Hydroxypropionyl-CoA <=> Propenoyl-CoA. 3-Hydroxypropionyl-CoA <=> Propenoyl-CoA + H2O (R03045, EC 4.2.1.17). Catalysed by 3-hydroxyacyl-CoA dehydrogenase / enoyl-CoA hydratase / 3-hydroxybutyryl-CoA epimerase: yfcX (LLO_1816).
Crotonoyl-CoA <=> (S)-3-Hydroxybutanoyl-CoA. (S)-3-Hydroxybutanoyl-CoA <=> Crotonoyl-CoA + H2O (R03026, EC 4.2.1.17). Catalysed by 3-hydroxyacyl-CoA dehydrogenase / enoyl-CoA hydratase / 3-hydroxybutyryl-CoA epimerase: yfcX.
(S)-3-Hydroxybutanoyl-CoA <=> Acetoacetyl-CoA. (S)-3-Hydroxybutanoyl-CoA + NAD+ <=> Acetoacetyl-CoA + NADH + H+ (R01975, EC 1.1.1.35). Catalysed by 3-hydroxyacyl-CoA dehydrogenase / enoyl-CoA hydratase / 3-hydroxybutyryl-CoA epimerase: yfcX; 3-hydroxyacyl-CoA dehydrogenase: fadB (LLO_2331).
Acetoacetyl-CoA <=> Acetyl-CoA. 2 Acetyl-CoA <=> CoA + Acetoacetyl-CoA (R00238, EC 2.3.1.16, 2.3.1.9). Catalysed by acetyl-CoA C-acetyltransferase: atoB (LLO_1078), yfcY (LLO_1817); acetyl-CoA acyltransferase: fadA (LLO_2330).
4-Hydroxy-2-oxopentanoate <=> Pyruvate + Acetaldehyde. Acetaldehyde + Pyruvate <=> 4-Hydroxy-2-oxopentanoate (R00750, EC 4.1.3.39). Catalysed by 4-hydroxy 2-oxovalerate aldolase: LLO_0366.
Acetoacetyl-CoA <=> (R)-3-Hydroxybutanoyl-CoA. (R)-3-Hydroxybutanoyl-CoA + NADP+ <=> Acetoacetyl-CoA + NADPH + H+ (R01977, EC 1.1.1.36). Catalysed by acetoacetyl-CoA reductase: fabG (LLO_0418), fabG (LLO_0419), fabG (LLO_p0045).
Oxaloacetate + Acetyl-CoA <=> Citrate. Citrate + CoA <=> Acetyl-CoA + H2O + Oxaloacetate (R00351, EC 2.3.3.1, 2.3.3.5). Catalysed by citrate synthase: gltA (LLO_1803); 2-methylcitrate synthase: prpC.
Isocitrate <=> Oxalosuccinate. Isocitrate + NADP+ <=> Oxalosuccinate + NADPH + H+ (R01899, EC 1.1.1.42). Catalysed by isocitrate dehydrogenase: icd.
Oxalosuccinate <=> 2-Oxoglutarate. Oxalosuccinate <=> 2-Oxoglutarate + CO2 (R00268, EC 1.1.1.42). Catalysed by isocitrate dehydrogenase: icd.
5-Oxopentanoate <=> Glutarate. 5-Oxopentanoate + NAD+ + H2O <=> Glutarate + NADH + H+ (R02401, EC 1.2.1.20). Catalysed by succinate-semialdehyde dehydrogenase / glutarate-semialdehyde dehydrogenase: yneI (LLO_1805).
Glutaryl-CoA <=> Crotonoyl-CoA. Glutaryl-CoA + Electron-transferring flavoprotein <=> Crotonoyl-CoA + Reduced electron-transferring flavoprotein + CO2 (R02488, EC 1.3.8.6). Catalysed by glutaryl-CoA dehydrogenase: gcdH (LLO_0637).
D-Lysine <=> 6-Amino-2-oxohexanoate (R13034). Catalysed by D-lysine oxidase: LLO_3108.
L-2-Aminoadipate 6-semialdehyde <=> L-2-Aminoadipate (R13037). Catalysed by L-aminoadipate-semialdehyde dehydrogenase: LLO_2332.
5-Carboxy-2-pentenoyl-CoA <=> (3S)-3-Hydroxyadipyl-CoA. 5-Carboxy-2-pentenoyl-CoA + H2O <=> (3S)-3-Hydroxyadipyl-CoA (R06942, EC 4.2.1.17). Catalysed by 3-hydroxyacyl-CoA dehydrogenase / enoyl-CoA hydratase / 3-hydroxybutyryl-CoA epimerase: yfcX.
(3S)-3-Hydroxyadipyl-CoA <=> 3-Oxoadipyl-CoA. (3S)-3-Hydroxyadipyl-CoA + NAD+ <=> 3-Oxoadipyl-CoA + NADH + H+ (R06941, EC 1.1.1.35). Catalysed by 3-hydroxyacyl-CoA dehydrogenase / enoyl-CoA hydratase / 3-hydroxybutyryl-CoA epimerase: yfcX.
3-Oxoadipyl-CoA <=> Succinyl-CoA. Succinyl-CoA + Acetyl-CoA <=> CoA + 3-Oxoadipyl-CoA (R00829, EC 2.3.1.16). Catalysed by acetyl-CoA acyltransferase: fadA.
Acetate <=> Acetyl-CoA. ATP + Acetate + CoA <=> AMP + Diphosphate + Acetyl-CoA (R00235, EC 6.2.1.1). Catalysed by acetyl-CoA synthetase: acsB (LLO_3273).
10-Formyltetrahydrofolate <=> 5,10-Methenyltetrahydrofolate. 5,10-Methenyltetrahydrofolate + H2O <=> 10-Formyltetrahydrofolate + H+ (R01655, EC 3.5.4.9). Catalysed by methylenetetrahydrofolate dehydrogenase (NADP+) / methenyltetrahydrofolate cyclohydrolase: FolD (LLO_1166).
5,10-Methenyltetrahydrofolate <=> 5,10-Methylenetetrahydrofolate. 5,10-Methylenetetrahydrofolate + NADP+ <=> 5,10-Methenyltetrahydrofolate + NADPH (R01220, EC 1.5.1.5). Catalysed by methylenetetrahydrofolate dehydrogenase (NADP+) / methenyltetrahydrofolate cyclohydrolase: FolD.
(2R)-3-Sulfolactate <=> 3-Sulfopyruvate. (2R)-3-Sulfolactate + NAD+ <=> 3-Sulfopyruvate + NADH + H+ (R07136, EC 1.1.1.37). Catalysed by malate dehydrogenase: mdh.
L-Aspartate <=> 4-Phospho-L-aspartate. ATP + L-Aspartate <=> ADP + 4-Phospho-L-aspartate (R00480, EC 2.7.2.4). Catalysed by bifunctional diaminopimelate decarboxylase / aspartate kinase: lysAC (LLO_1101).
4-Phospho-L-aspartate <=> L-Aspartate 4-semialdehyde. L-Aspartate 4-semialdehyde + Orthophosphate + NADP+ <=> 4-Phospho-L-aspartate + NADPH + H+ (R02291, EC 1.2.1.11). Catalysed by aspartate-semialdehyde dehydrogenase: asd (LLO_0582).
3-Oxopropanoate <=> Acetyl-CoA. 3-Oxopropanoate + CoA + NAD+ <=> Acetyl-CoA + CO2 + NADH + H+ (R00705, EC 1.2.1.18, 1.2.1.27). Catalysed by malonate-semialdehyde dehydrogenase (acetylating) / methylmalonate-semialdehyde dehydrogenase: mmsA (LLO_3271).
3-Oxopropanoate <=> Acetyl-CoA. 3-Oxopropanoate + CoA + NADP+ <=> Acetyl-CoA + CO2 + NADPH + H+ (R00706, EC 1.2.1.18). Catalysed by malonate-semialdehyde dehydrogenase (acetylating) / methylmalonate-semialdehyde dehydrogenase: mmsA.
D-Fructose 6-phosphate <=> D-Fructose 1,6-bisphosphate. ATP + D-Fructose 6-phosphate <=> ADP + D-Fructose 1,6-bisphosphate (R00756, EC 2.7.1.11). Catalysed by ATP-dependent phosphofructokinase / diphosphate-dependent phosphofructokinase: pfp (LLO_1234).
(S)-Malate <=> Pyruvate + CO2. (S)-Malate + NADP+ <=> Pyruvate + CO2 + NADPH + H+ (R00216, EC 1.1.1.40). Catalysed by malate dehydrogenase (oxaloacetate-decarboxylating)(NADP+): LLO_2561.
Nitric oxide <=> Nitrous oxide. 2 Nitric oxide + 2 Ferrocytochrome c + 2 H+ <=> Nitrous oxide + 2 Ferricytochrome c + H2O (R00294, EC 1.7.2.5). Catalysed by nitric oxide reductase subunit B: LLO_1387.
Acetaldehyde <=> Acetate. Acetaldehyde + NAD+ + H2O <=> Acetate + NADH + H+ (R00710, EC 1.2.1.3). Catalysed by aldehyde dehydrogenase (NAD+): ywdH (LLO_2488).
Glycolate <=> Glyoxylate. Glycolate + NAD+ <=> Glyoxylate + NADH + H+ (R00717, EC 1.1.1.29). Catalysed by glycerate dehydrogenase: LLO_1420.
Fumarate + Acetoacetate <=> 4-Fumarylacetoacetate. Acetoacetate + Fumarate <=> 4-Fumarylacetoacetate + H2O (R01364, EC 3.7.1.2). Catalysed by fumarylacetoacetate (FAA) hydrolase: LLO_0601.
Pyruvate <=> Phosphoenolpyruvate. ATP + Pyruvate <=> ADP + Phosphoenolpyruvate (R00200, EC 2.7.1.40). Catalysed by pyruvate kinase: pykA (LLO_3264).
Pyruvate <=> Acetyl-CoA. Pyruvate + CoA + NAD+ <=> Acetyl-CoA + CO2 + NADH + H+ (R00209, EC 1.2.1.104). Catalysed by pyruvate dehydrogenase E1 component: aceE (LLO_1761); dihydrolipoyl dehydrogenase: lpd (LLO_1759); pyruvate dehydrogenase E2 component (dihydrolipoyllysine-residue acetyltransferase): aceF (LLO_1760).
